One subsystem of AGORA2 Klebsiella pneumoniae UHKPC01, a genome-scale metabolic model of Klebsiella pneumoniae UHKPC01, version 2.01: 17 reactions and 23 genes.
Reactions are grouped by the subsystem they have in other AGORA2 strains.

1. 1-Phosphatidyl-1D-Myo-Inositol-3, 4-Bisphosphate 4-Phosphohydrolase, EC 3.1.3.66
   H2O + 1-phosphatidyl-1D-myo-inositol 3,4-bisphosphate(5-) -> 1-phosphatidyl-1D-myo-inositol 3-phosphate(3-) + phosphate  (cytoplasm)
   Genes: HK56_RS22610

2. Phosphatidylinositol-3, 4, 5-Trisphosphate 3-Phosphatase, EC 3.1.3.67
   H2O + 1-phosphatidyl-1D-myo-inositol 3,4-bisphosphate(5-) -> 1-phosphatidyl-1D-myo-inositol 4-phosphate(3-) + phosphate  (cytoplasm)
   Genes: WP_004140335.1

3. ATP:1-phosphatidyl-1D-myo-inositol-4-phosphate 5-phosphotransferase
   ATP + 1-phosphatidyl-1D-myo-inositol 4-phosphate(3-) <-> ADP + H+ + phosphatidylinositol 4,5-bisphosphate  (cytoplasm)
   Genes: WP_002920267.1

4. Inositol-1, 3-Bisphosphate 3-Phosphatase, EC 3.1.3.64
   H2O + 1D-myo-Inositol 1,3-bisphosphate -> 1D-myo-inositol 1-phosphate(2-) + phosphate  (cytoplasm)
   Genes: WP_004140335.1

5. Myo-Inositol 1-Phosphatase, EC 3.1.3.25
   H2O + 1D-myo-inositol 1-phosphate(2-) -> myo-inositol + phosphate  (cytoplasm)
   Genes: HK56_RS06450 or HK56_RS09625 or HK56_RS07600

6. inositol 2 dehydrogenase, EC 1.1.1.18
   myo-inositol + NAD+ -> 2-Inosose + H+ + NADH  (cytoplasm)
   Genes: HK56_RS11140 or HK56_RS11150 or WP_004152192.1

7. 2-Inosose dehydratase, EC 4.2.1.44
   2-Inosose -> D-2,3-Diketo 4-deoxy-epi-inositol + H2O  (cytoplasm)
   Genes: HK56_RS11155 or HK56_RS03485 or HK56_RS04650

8. D-2,3-Diketo 4-deoxy-epi-inositol dehydratase, EC 3.7.1
   D-2,3-Diketo 4-deoxy-epi-inositol + H2O -> 2-deoxy-5-keto-D-gluconic acid + H+  (cytoplasm)
   Genes: HK56_RS03500

9. 5-deoxy-glucuronate isomerase (EC 5.3.1.-), EC 5.3.1.30
   5-Deoxy glucuronic acid <-> 2-deoxy-5-keto-D-gluconic acid  (cytoplasm)
   Genes: HK56_RS05125 or WP_002886959.1

10. 2-Deoxy-5-Keto-D-gluconate kinase, EC 2.7.1.92
   ATP + 2-deoxy-5-keto-D-gluconic acid -> ADP + 6-phosphonato-5-dehydro-2-deoxy-D-gluconate(3-) + H+  (cytoplasm)
   Genes: HK56_RS03510 and (WP_002886959.1 or HK56_RS05125)

11. 2-Deoxy-5-keto-D-gluconate 6-phosphate aldolase, EC 4.1.2.29
   6-phosphonato-5-dehydro-2-deoxy-D-gluconate(3-) -> Dihydroxyacetone phosphate + 3-oxopropanoate  (cytoplasm)

12. D-2,3-Dikety 4-deoxy-epi-inisitol dehydratase, EC 3.7.1.22
   D-2,3-Diketo 4-deoxy-epi-inositol + H2O -> 5-Deoxy glucuronic acid + H+  (cytoplasm)
   Genes: HK56_RS03500 or HK56_RS11955

13. Inositol-1, 4, 5-Trisphosphate 3-Kinase
   ATP + 1D-myo-inositol 1,4,5-trisphosphate(6-) -> ADP + H+ + 1D-myo-inositol 1,3,4,5-tetrakisphosphate(8-)  (cytoplasm)
   Genes: WP_002898174.1 or HK56_RS23415

14. Inositol-3, 4-Bisphosphate 4-Phosphatase, EC 3.1.3.66
   H2O + 1D-myo-Inositol 3,4-bisphosphate -> 1D-myo-inositol 3-phosphate(2-) + phosphate  (cytoplasm)
   Genes: HK56_RS22610

15. Myo-Inositol 3-Phosphatase, EC 3.1.3.25
   H2O + 1D-myo-inositol 3-phosphate(2-) -> myo-inositol + phosphate  (cytoplasm)
   Genes: HK56_RS07600 or HK56_RS06450 or HK56_RS09625

16. Myo-Inositol 4-Phosphatase, EC 3.1.3.25
   H2O + 1D-myo-inositol 4-phosphate(2-) -> myo-inositol + phosphate  (cytoplasm)
   Genes: HK56_RS07600 or HK56_RS06450 or HK56_RS09625

17. myo-Inositol-hexakisphosphate 6-phosphohydrolase
   H2O + myo-inositol hexakisphosphate(12-) <-> myo-inositol 1,3,4,5,6-pentakisphosphate(10-) + phosphate  (cytoplasm)
   Genes: HK56_RS0127280 or HK56_RS26900 or HK56_RS13565 or WP_002887797.1

Genes: HK56_RS11155, HK56_RS03485, HK56_RS04650, HK56_RS05125, WP_002886959.1, HK56_RS03510, HK56_RS03500, HK56_RS11955, HK56_RS22610, WP_004140335.1, HK56_RS11140, HK56_RS11150, WP_004152192.1, WP_002898174.1, HK56_RS23415, HK56_RS06450, HK56_RS09625, HK56_RS07600, HK56_RS0127280, HK56_RS26900, HK56_RS13565, WP_002887797.1, WP_002920267.1

Subsystem: Inositol phosphate metabolism